One subsystem of ecoli_cf_base (nlarusstone/cf_fba), a genome-scale metabolic model of Escherichia coli str. K-12 substr. MG1655: 112 reactions and 82 genes.
The model file names no subsystems; reactions are grouped by the subsystem or pathway that their identifiers have in BiGG, VMH, KEGG or MetaCyc, so a group may be only a fragment of its pathway.

1. silver transport out via proton antiport
   silver [cytoplasm] + H+ [extracellular] → silver [extracellular] + H+ [cytoplasm]
   Genes: cusC [b0572] and cusF [b0573] and cusB [b0574] and cusA [b0575]

2. aerobactin reductase
   2 Aerobactin + FADH2 → 2 aerobactin minus Fe3 + FAD + 2 Fe2+ + 2 H+  (cytoplasm)

3. aerobactin secretion (to periplasm)
   aerobactin minus Fe3 [cytoplasm] + H+ [periplasm] → aerobactin minus Fe3 [periplasm] + H+ [cytoplasm]

4. iron (Fe+2) transport out via proton antiport (periplasm)
   Fe2+ [cytoplasm] + H+ [periplasm] → Fe2+ [periplasm] + H+ [cytoplasm]
   Genes: fieF [b3915]

5. iron (II) transport via ABC system (periplasm)
   ATP [cytoplasm] + Fe2+ [periplasm] + H2O [cytoplasm] → ADP [cytoplasm] + Fe2+ [cytoplasm] + H+ [cytoplasm] + Phosphate [cytoplasm]
   Genes: feoB [b3409]

6. iron (II) transport in via proton symport (periplasm)
   Fe2+ [periplasm] + H+ [periplasm] → Fe2+ [cytoplasm] + H+ [cytoplasm]
   Genes: mntH [b2392]

7. iron (+2) transport in via permease (no H+)
   Fe2+ [periplasm] → Fe2+ [cytoplasm]
   Genes: zupT [b3040]

8. ferroxidase, EC 1.16.3.1
   4 Fe2+ + 4 H+ + O2 → 4 Fe3+ + 2 H2O  (periplasm)
   Genes: cueO [b0123]

9. iron (III) transport via ABC system (periplasm to cytoplasm), EC 3.6.3.30
   ATP [cytoplasm] + Fe3+ [periplasm] + H2O [cytoplasm] → ADP [cytoplasm] + Fe3+ [cytoplasm] + H+ [cytoplasm] + Phosphate [cytoplasm]

10. aerobactin reductase
   2 Aerobactin + Reduced FMN → 2 aerobactin minus Fe3 + 2 Fe2+ + FMN + 2 H+  (cytoplasm)

11. aerobactin reductase
   2 Aerobactin + Reduced riboflavin → 2 aerobactin minus Fe3 + 2 Fe2+ + 2 H+ + Riboflavin  (cytoplasm)

12. aerobactin Fe-loading reaction (spontaneous)
   aerobactin minus Fe3 + Fe3+ → Aerobactin  (extracellular)
   Genes: none (spontaneous)

13. calcium (Ca+2) transport out via proton antiport (periplasm)
   Calcium [cytoplasm] + H+ [periplasm] → Calcium [periplasm] + H+ [cytoplasm]
   Genes: chaA [b1216]

14. calcium / sodium antiporter (1:1)
   Calcium [cytoplasm] + Sodium [periplasm] ⇌ Calcium [periplasm] + Sodium [cytoplasm]
   Genes: yrbG [b3196]

15. chloride transport out via proton antiport (2:1) (periplasm)
   2 Chloride [periplasm] + H+ [cytoplasm] → 2 Chloride [cytoplasm] + H+ [periplasm]
   Genes: clcA [b0155] or clcB [b1592]

16. coprogen(Fe(III)) reductase
   2 coprogen + FADH2 → 2 coprogen unloaded (no Fe(III)) + FAD + 2 Fe2+ + 2 H+  (cytoplasm)

17. coprogen unloaded secretion
   coprogen unloaded (no Fe(III)) [cytoplasm] + H+ [periplasm] → coprogen unloaded (no Fe(III)) [periplasm] + H+ [cytoplasm]

18. coprogen unloaded secretion (extracellular)
   coprogen unloaded (no Fe(III)) [periplasm] + H+ [periplasm] → coprogen unloaded (no Fe(III)) [extracellular] + H+ [cytoplasm]

19. coprogen Fe-loading reaction (spontaneaous)
   coprogen unloaded (no Fe(III)) + Fe3+ → coprogen  (extracellular)
   Genes: none (spontaneous)

20. coprogen(Fe(III)) reductase
   2 coprogen + Reduced FMN → 2 coprogen unloaded (no Fe(III)) + 2 Fe2+ + FMN + 2 H+  (cytoplasm)

21. coprogen(Fe(III)) reductase
   2 coprogen + Reduced riboflavin → 2 coprogen unloaded (no Fe(III)) + 2 Fe2+ + 2 H+ + Riboflavin  (cytoplasm)

22. Copper (Cu +1) ABC transporter (periplasm), EC 3.6.3.54
   ATP [cytoplasm] + Cu+ [cytoplasm] + H2O [cytoplasm] → ADP [cytoplasm] + Cu+ [periplasm] + H+ [cytoplasm] + Phosphate [cytoplasm]
   Genes: copA [b0484]

23. Cuprous Oxidase (Cu+1), EC 1.16.3
   4 Cu+ + 4 H+ + O2 → 4 Cu2+ + 2 H2O  (periplasm)
   Genes: cueO [b0123]

24. copper transport in via permease (no H+)
   Cu2+ [periplasm] → Cu2+ [cytoplasm]
   Genes: zupT [b3040]

25. Copper (Cu+2) ABC transporter (periplasm), EC 3.6.3, 3.6.3.4
   ATP [cytoplasm] + Cu2+ [cytoplasm] + H2O [cytoplasm] → ADP [cytoplasm] + Cu2+ [periplasm] + H+ [cytoplasm] + Phosphate [cytoplasm]
   Genes: zntA [b3469]

26. Cyanide sulfurtransferase (periplasmic), EC 2.8.1.1
   Hydrogen cyanide + Thiosulfate → H+ + Sulfite + Thiocyanate  (periplasm)
   Genes: pspE [b1308]

27. FMNH2-dependent monooxygenase, EC 1.14.14.5
   Reduced FMN + Isethionic acid + O2 → FMN + Glycolaldehyde + H2O + H+ + Sulfite  (cytoplasm)
   Genes: ssuD [b0935]

28. FMNH2-dependent monooxygenase (methanesulfonate), EC 1.14.14.34, 1.14.14.5, 1.14.14.
   Reduced FMN + methanesulfonate + O2 → Formaldehyde + FMN + H2O + H+ + Sulfite  (cytoplasm)
   Genes: ssuD [b0935]

29. FMNH2-dependent monooxygenase (ethanesulfonate)
   ethanesulfonate + Reduced FMN + O2 → Acetaldehyde + FMN + H2O + H+ + Sulfite  (cytoplasm)
   Genes: ssuD [b0935]

30. FMNH2-dependent monooxygenase (butanesulfonate), EC 1.14.14.5
   butanesulfonate + Reduced FMN + O2 → Butanal + FMN + H2O + H+ + Sulfite  (cytoplasm)
   Genes: ssuD [b0935]

31. FMNH2-dependent monooxygenase (sulfoacetate)
   Reduced FMN + O2 + sulfoacetate → FMN + Glyoxylate + H2O + H+ + Sulfite  (cytoplasm)
   Genes: ssuD [b0935]

32. iron transport from ferric-dicitrate via ABC system (periplasm)
   ATP [cytoplasm] + Fe(III)dicitrate [periplasm] + H2O [cytoplasm] → ADP [cytoplasm] + 2 Citrate [cytoplasm] + Fe3+ [cytoplasm] + H+ [cytoplasm] + Phosphate [cytoplasm]
   Genes: fecB [b4290] and fecC [b4289] and fecD [b4288] and fecE [b4287]

33. ferric 2,3-dihydroxybenzoylserine transport via ABC system (periplasm)
   ATP [cytoplasm] + ferric 2,3-dihydroxybenzoylserine [periplasm] + H2O [cytoplasm] → ADP [cytoplasm] + ferric 2,3-dihydroxybenzoylserine [cytoplasm] + H+ [cytoplasm] + Phosphate [cytoplasm]
   Genes: fepB [b0592] and fepC [b0588] and fepD [b0590] and fepG [b0589]

34. release of Fe(III) from ferric 2,3-dihydroxybenzoylserine
   ferric 2,3-dihydroxybenzoylserine → 2,3-dihydroxybenzoylserine + Fe3+  (cytoplasm)

35. ferric-dicitrate transport via ABC system (periplasm)
   ATP [cytoplasm] + Fe(III)hydroxamate [periplasm] + H2O [cytoplasm] → ADP [cytoplasm] + Fe(III)hydroxamate [cytoplasm] + H+ [cytoplasm] + Phosphate [cytoplasm]
   Genes: fhuB [b0153] and fhuC [b0151] and fhuD [b0152]

36. Fe(III)hydroxamate reductase
   FADH2 + 2 Fe(III)hydroxamate → FAD + 2 Fe2+ + 2 Fe(III)hydoxamate, unloaded + 2 H+  (cytoplasm)

37. Fe(III)hydroxamate unloaded secretion
   Fe(III)hydoxamate, unloaded [cytoplasm] + H+ [periplasm] → Fe(III)hydoxamate, unloaded [periplasm] + H+ [cytoplasm]

38. Fe(III)hydroxamate unloaded secretion (extracellular)
   Fe(III)hydoxamate, unloaded [periplasm] + H+ [periplasm] → Fe(III)hydoxamate, unloaded [extracellular] + H+ [cytoplasm]

39. Fe(III) hydroxamate Fe-loading reaction (spontaneaous)
   Fe3+ + Fe(III)hydoxamate, unloaded → Fe(III)hydroxamate  (extracellular)
   Genes: none (spontaneous)

40. Fe(III)hydroxamate reductase
   2 Fe(III)hydroxamate + Reduced FMN → 2 Fe2+ + 2 Fe(III)hydoxamate, unloaded + FMN + 2 H+  (cytoplasm)

41. Fe(III)hydroxamate reductase
   2 Fe(III)hydroxamate + Reduced riboflavin → 2 Fe2+ + 2 Fe(III)hydoxamate, unloaded + 2 H+ + Riboflavin  (cytoplasm)

42. ferrichrome transport via ABC system (periplasm), EC 3.6.3.34
   ATP [cytoplasm] + Ferrichrome [periplasm] + H2O [cytoplasm] → ADP [cytoplasm] + Ferrichrome [cytoplasm] + H+ [cytoplasm] + Phosphate [cytoplasm]
   Genes: fhuB [b0153] and fhuC [b0151] and fhuD [b0152]

43. Ferrichrome reductase
   FADH2 + 2 Ferrichrome → FAD + 2 Fe2+ + 2 Ferrichrome minus Fe(III) + 2 H+  (cytoplasm)

44. ferrichrome (minus Fe) secretion (to periplasm)
   Ferrichrome minus Fe(III) [cytoplasm] + H+ [periplasm] → Ferrichrome minus Fe(III) [periplasm] + H+ [cytoplasm]

45. ferrichrome (minus Fe) secretion (to extracellular)
   Ferrichrome minus Fe(III) [periplasm] + H+ [periplasm] → Ferrichrome minus Fe(III) [extracellular] + H+ [cytoplasm]

46. ferrichrome Fe(III)-loading reaction (spontaneous)
   Fe3+ + Ferrichrome minus Fe(III) → Ferrichrome  (extracellular)
   Genes: none (spontaneous)

47. Ferrichrome reductase
   2 Ferrichrome + Reduced FMN → 2 Fe2+ + 2 Ferrichrome minus Fe(III) + FMN + 2 H+  (cytoplasm)

48. Ferrichrome reductase
   2 Ferrichrome + Reduced riboflavin → 2 Fe2+ + 2 Ferrichrome minus Fe(III) + 2 H+ + Riboflavin  (cytoplasm)

49. Fe-enterobactin transport via ABC system (periplasm), EC 3.6.3.34
   ATP [cytoplasm] + Fe-enterobactin [periplasm] + H2O [cytoplasm] → ADP [cytoplasm] + Fe-enterobactin [cytoplasm] + H+ [cytoplasm] + Phosphate [cytoplasm]
   Genes: fepB [b0592] and fepC [b0588] and fepD [b0590] and fepG [b0589]

50. Enterochelin Esterase (Fe containing)
   Fe-enterobactin + 3 H2O → 3 2,3-dihydroxybenzoylserine + Fe3+ + 3 H+  (cytoplasm)
   Genes: fes [b0585]

51. Fe-enterobactin reduction (Fe(III)-unloading)
   FADH2 + 2 Fe-enterobactin → 2 Enterochelin + FAD + 2 Fe2+ + 2 H+  (cytoplasm)

52. Enterochelin Esterase, EC 3.1.1
   Enterochelin + 3 H2O → 3 2,3-dihydroxybenzoylserine + 3 H+  (cytoplasm)
   Genes: fes [b0585]

53. Fe-enterobactin reduction (Fe(III)-unloading)
   2 Fe-enterobactin + Reduced FMN → 2 Enterochelin + 2 Fe2+ + FMN + 2 H+  (cytoplasm)

54. Fe-enterobactin reduction (Fe(III)-unloading)
   2 Fe-enterobactin + Reduced riboflavin → 2 Enterochelin + 2 Fe2+ + 2 H+ + Riboflavin  (cytoplasm)

55. enterochelin transport (secretion periplasm)
   Enterochelin [periplasm] + H+ [periplasm] → Enterochelin [extracellular] + H+ [cytoplasm]
   Genes: tolC [b3035]

56. enterobactin Fe(III) binding (spontaneous)
   Enterochelin + Fe3+ → Fe-enterobactin  (extracellular)
   Genes: none (spontaneous)

57. ferroxamine transport via ABC system (periplasm)
   ATP [cytoplasm] + ferroxamine [periplasm] + H2O [cytoplasm] → ADP [cytoplasm] + ferroxamine [cytoplasm] + H+ [cytoplasm] + Phosphate [cytoplasm]
   Genes: fhuB [b0153] and fhuC [b0151] and fhuD [b0152]

58. ferroxamine reductase
   FADH2 + 2 ferroxamine → FAD + 2 Fe2+ + 2 ferroxamine minus Fe(3) + 2 H+  (cytoplasm)
   Genes: fhuF [b4367]

59. ferroxamine (minus Fe3) secretion (to periplasm)
   ferroxamine minus Fe(3) [cytoplasm] + H+ [periplasm] → ferroxamine minus Fe(3) [periplasm] + H+ [cytoplasm]

60. ferroxamine (minus Fe3) secretion (to extracellular)
   ferroxamine minus Fe(3) [periplasm] + H+ [periplasm] → ferroxamine minus Fe(3) [extracellular] + H+ [cytoplasm]

61. ferroxamine Fe3-loading reaction (spontaneous)
   Fe3+ + ferroxamine minus Fe(3) → ferroxamine  (extracellular)
   Genes: none (spontaneous)

62. ferroxamine reductase
   2 ferroxamine + Reduced FMN → 2 Fe2+ + 2 ferroxamine minus Fe(3) + FMN + 2 H+  (cytoplasm)
   Genes: fhuF [b4367]

63. ferroxamine reductase
   2 ferroxamine + Reduced riboflavin → 2 Fe2+ + 2 ferroxamine minus Fe(3) + 2 H+ + Riboflavin  (cytoplasm)
   Genes: fhuF [b4367]

64. Hydrogen sulfide oxidation
   Hydrogen sulfide + 2 O2 → 2 H+ + Sulfate  (cytoplasm)

65. Mercury (Hg+2) ABC transporter (periplasm)
   ATP [cytoplasm] + H2O [cytoplasm] + Hg2+ [cytoplasm] → ADP [cytoplasm] + H+ [cytoplasm] + Hg2+ [periplasm] + Phosphate [cytoplasm]
   Genes: zntA [b3469]

66. mercury (Hg+2) transport out via proton antiport (periplasm)
   H+ [periplasm] + Hg2+ [cytoplasm] → H+ [cytoplasm] + Hg2+ [periplasm]
   Genes: fieF [b3915]

67. magnesium (Mg+2) transport in/out via proton antiport (periplasm)
   2 H+ [cytoplasm] + magnesium [periplasm] ⇌ 2 H+ [periplasm] + magnesium [cytoplasm]

68. magnesium (+2) transport in via diffusion
   magnesium [periplasm] → magnesium [cytoplasm]
   Genes: corA [b3816]

69. Magnesium (Mg+2) ABC transporter (ubtake, periplasm), EC 3.6.3.2
   ATP [cytoplasm] + H2O [cytoplasm] + magnesium [periplasm] → ADP [cytoplasm] + H+ [cytoplasm] + magnesium [cytoplasm] + Phosphate [cytoplasm]
   Genes: mgtA [b4242]

70. molybdate transport via ABC system (periplasm), EC 3.6.3.29
   ATP [cytoplasm] + H2O [cytoplasm] + Molybdate [periplasm] → ADP [cytoplasm] + H+ [cytoplasm] + Molybdate [cytoplasm] + Phosphate [cytoplasm]
   Genes: (modA [b0763] and modB [b0764] and modC [b0765]) or (cysA [b2422] and cysU [b2424] and cysW [b2423] and sbp [b3917]) or (cysA [b2422] and cysP [b2425] and cysU [b2424] and cysW [b2423])

71. nitrious oxide transport (diffusion)
   Nitrous oxide [periplasm] ⇌ Nitrous oxide [cytoplasm]
   Genes: none (spontaneous)

72. sodium proton antiporter (H:NA is 1.5) (periplasm)
   3 H+ [periplasm] + 2 Sodium [cytoplasm] → 3 H+ [cytoplasm] + 2 Sodium [periplasm]
   Genes: nhaB [b1186]

73. sodium proton antiporter (H:NA is 2) (periplasm)
   2 H+ [periplasm] + Sodium [cytoplasm] → 2 H+ [cytoplasm] + Sodium [periplasm]
   Genes: nhaA [b0019]

74. sodium transport out via proton antiport (cytoplasm to periplasm)
   H+ [periplasm] + Sodium [cytoplasm] → H+ [cytoplasm] + Sodium [periplasm]
   Genes: mdfA [b0842] or chaA [b1216]

75. ammonia reversible transport (periplasm)
   Ammonium [periplasm] ⇌ Ammonium [cytoplasm]
   Genes: amtB [b0451] (can also be spontaneous)

76. NO transport (diffusion)
   Nitric oxide [periplasm] ⇌ Nitric oxide [cytoplasm]
   Genes: none (spontaneous)

77. o2 transport via diffusion (periplasm)
   O2 [periplasm] ⇌ O2 [cytoplasm]
   Genes: none (spontaneous)

78. phosphate reversible transport via symport (periplasm)
   H+ [periplasm] + Phosphate [periplasm] ⇌ H+ [cytoplasm] + Phosphate [cytoplasm]
   Genes: pitB [b2987] or pitA [b3493]

79. phosphate transport via ABC system (uptake, periplasm), EC 3.6.3.27
   ATP [cytoplasm] + H2O [cytoplasm] + Phosphate [periplasm] → ADP [cytoplasm] + H+ [cytoplasm] + 2 Phosphate [cytoplasm]
   Genes: pstA [b3726] and pstB [b3725] and pstC [b3727] and pstS [b3728]

80. selenate transport via proton symport (periplasm)
   2 H+ [periplasm] + Selenate [periplasm] → 2 H+ [cytoplasm] + Selenate [cytoplasm]
   Genes: cysA [b2422] and cysP [b2425] and cysU [b2424] and cysW [b2423]

81. selenate reductase
   Menaquinol 8 + Selenate → H2O + Menaquinone 8 + selenite  (cytoplasm)
   Genes: ynfE [b1587] and ynfF [b1588] and ynfG [b1589] and ynfH [b1590]

82. selenate glutathione reductase
   4 Reduced glutathione + 2 H+ + selenite → Selenodiglutathione + Oxidized glutathione + 3 H2O  (cytoplasm)

83. selenate glutathione reductase II
   Selenodiglutathione + H+ + NADPH → Glutathiolselenolate + Reduced glutathione + NADP+  (cytoplasm)

84. selenate glutathione reductase III
   Glutathiolselenolate + NADPH → Reduced glutathione + NADP+ + Selenide  (cytoplasm)

85. arsenate reductase, EC 1.20.4.1
   arsenate + 2 Reduced glutathione → arsenite + Oxidized glutathione + H2O  (cytoplasm)
   Genes: arsC [b3503] and grxB [b1064]

86. selenite transport via proton symport (periplasm)
   H+ [periplasm] + selenite [periplasm] → H+ [cytoplasm] + selenite [cytoplasm]
   Genes: cysA [b2422] and cysP [b2425] and cysU [b2424] and cysW [b2423]

87. SO2 transport via diffusion (periplasm)
   sulfur dioxide [periplasm] ⇌ sulfur dioxide [cytoplasm]
   Genes: none (spontaneous)

88. sulfate transport in via proton symport (periplasm to cytoplasm)
   H+ [periplasm] + Sulfate [periplasm] → H+ [cytoplasm] + Sulfate [cytoplasm]
   Genes: dauA [b1206]

89. sulfate transport via ABC system (periplasm), EC 3.6.3.25
   ATP [cytoplasm] + H2O [cytoplasm] + Sulfate [periplasm] → ADP [cytoplasm] + H+ [cytoplasm] + Phosphate [cytoplasm] + Sulfate [cytoplasm]
   Genes: (cysA [b2422] and cysP [b2425] and cysU [b2424] and cysW [b2423]) or (modA [b0763] and modB [b0764] and modC [b0765]) or (cysA [b2422] and cysU [b2424] and cysW [b2423] and sbp [b3917])

90. thiosulfate transport via ABC system (periplasm), EC 3.6.3.25
   ATP [cytoplasm] + H2O [cytoplasm] + Thiosulfate [periplasm] → ADP [cytoplasm] + H+ [cytoplasm] + Phosphate [cytoplasm] + Thiosulfate [cytoplasm]
   Genes: (cysA [b2422] and cysP [b2425] and cysU [b2424] and cysW [b2423]) or (cysA [b2422] and cysU [b2424] and cysW [b2423] and sbp [b3917])

91. tungstate transport via ABC system (periplasm), EC 3.6.3.55
   ATP [cytoplasm] + H2O [cytoplasm] + tungstate [periplasm] → ADP [cytoplasm] + H+ [cytoplasm] + Phosphate [cytoplasm] + tungstate [cytoplasm]
   Genes: modA [b0763] and modB [b0764] and modC [b0765]

92. Cadmium (Cd+2) ABC transporter (periplasm), EC 3.6.3.3, 3.6.3.46
   ATP [cytoplasm] + Cadmium [cytoplasm] + H2O [cytoplasm] → ADP [cytoplasm] + Cadmium [periplasm] + H+ [cytoplasm] + Phosphate [cytoplasm]
   Genes: zntA [b3469]

93. cadmium (+2) transport in via permease (no H+)
   Cadmium [periplasm] → Cadmium [cytoplasm]
   Genes: zupT [b3040]

94. cadmium (Cd+2) transport out via proton antiport (periplasm)
   Cadmium [cytoplasm] + H+ [periplasm] → Cadmium [periplasm] + H+ [cytoplasm]
   Genes: fieF [b3915] or zitB [b0752]

95. Cobalt (Co+2) ABC transporter (periplasm)
   ATP [cytoplasm] + Co2+ [cytoplasm] + H2O [cytoplasm] → ADP [cytoplasm] + Co2+ [periplasm] + H+ [cytoplasm] + Phosphate [cytoplasm]
   Genes: zntA [b3469]

96. cobalt transport in via permease (no H+)
   Co2+ [periplasm] → Co2+ [cytoplasm]
   Genes: zupT [b3040] or corA [b3816]

97. cobalt (Co+2) transport out via proton antiport (periplasm)
   Co2+ [cytoplasm] + H+ [periplasm] → Co2+ [periplasm] + H+ [cytoplasm]
   Genes: zitB [b0752] or fieF [b3915]

98. Potassium ABC transporter (periplasm), EC 3.6.3.10, 3.6.3.12
   ATP [cytoplasm] + H2O [cytoplasm] + potassium [periplasm] → ADP [cytoplasm] + H+ [cytoplasm] + potassium [cytoplasm] + Phosphate [cytoplasm]
   Genes: (kdpA [b0698] and kdpB [b0697] and kdpC [b0696]) or (kdpA [b0698] and kdpB [b0697] and kdpC [b0696] and kdpF [b4513])

99. potassium transport out via proton antiport (periplasm)
   H+ [periplasm] + potassium [cytoplasm] → H+ [cytoplasm] + potassium [periplasm]
   Genes: chaA [b1216] or mdfA [b0842] or kefB [b3350] or kefC [b0047]

100. potassium transport in via proton symport (periplasm)
   H+ [periplasm] + potassium [periplasm] → H+ [cytoplasm] + potassium [cytoplasm]
   Genes: (sapD [b1291] and trkA [b3290] and trkH [b3849]) or kch [b1250] or (sapD [b1291] and trkA [b3290] and trkG [b1363]) or kup [b3747]

101. manganese (Mn+2) transport out via proton antiport (periplasm)
   H+ [periplasm] + Mn2+ [cytoplasm] → H+ [cytoplasm] + Mn2+ [periplasm]
   Genes: fieF [b3915] or zitB [b0752]

102. manganese transport in via permease (no H+)
   Mn2+ [periplasm] → Mn2+ [cytoplasm]
   Genes: zupT [b3040]

103. Nickle (Ni+2) ABC transporter (periplasm), EC 3.6.3.24
   ATP [cytoplasm] + H2O [cytoplasm] + nickel [cytoplasm] → ADP [cytoplasm] + H+ [cytoplasm] + nickel [periplasm] + Phosphate [cytoplasm]
   Genes: zntA [b3469]

104. nickel (+2) transport in via permease (no H+)
   nickel [periplasm] → nickel [cytoplasm]
   Genes: corA [b3816]

105. nickle (Ni+2) transport out via proton antiport (periplasm)
   H+ [periplasm] + nickel [cytoplasm] → H+ [cytoplasm] + nickel [periplasm]
   Genes: fieF [b3915] or zitB [b0752]

106. nickel transport via ABC system (uptake, periplasm), EC 3.6.3.24
   ATP [cytoplasm] + H2O [cytoplasm] + nickel [periplasm] → ADP [cytoplasm] + H+ [cytoplasm] + nickel [cytoplasm] + Phosphate [cytoplasm]
   Genes: (nikA [b3476] and nikB [b3477] and nikC [b3478] and nikD [b3479] and nikE [b3480]) or mgtA [b4242]

107. nitrite transport in via proton symport, reversible (periplasm)
   H+ [periplasm] + Nitrite [periplasm] ⇌ H+ [cytoplasm] + Nitrite [cytoplasm]
   Genes: nirC [b3367] or narK [b1223]

108. nitrate transport in via nitrite antiport (periplasm)
   Nitrite [cytoplasm] + Nitrate [periplasm] → Nitrite [periplasm] + Nitrate [cytoplasm]
   Genes: narK [b1223] or narU [b1469]

109. Zinc (Zn+2) ABC transporter, efflux (periplasm), EC 3.6.3.5
   ATP [cytoplasm] + H2O [cytoplasm] + Zinc [cytoplasm] → ADP [cytoplasm] + H+ [cytoplasm] + Phosphate [cytoplasm] + Zinc [periplasm]
   Genes: zntA [b3469]

110. zinc transport in via permease (no H+)
   Zinc [periplasm] → Zinc [cytoplasm]
   Genes: zupT [b3040]

111. zinc (Zn+2) transport out via proton antiport (periplasm)
   H+ [periplasm] + Zinc [cytoplasm] → H+ [cytoplasm] + Zinc [periplasm]
   Genes: fieF [b3915] or zitB [b0752]

112. zinc (Zn+2) transport via ABC system (periplasm), EC 3.6.3.5
   ATP [cytoplasm] + H2O [cytoplasm] + Zinc [periplasm] → ADP [cytoplasm] + H+ [cytoplasm] + Phosphate [cytoplasm] + Zinc [cytoplasm]
   Genes: znuA [b1857] and znuB [b1859] and znuC [b1858]

Genes: cusC, cusF, cusB, cusA, arsC, grxB, chaA, yrbG, zntA, fieF, zitB, zupT, clcA, clcB, corA, cueO, copA, pspE, fes, ssuD, feoB, mntH, fecB, fecC, fecD, fecE, fepB, fepC, fepD, fepG, fhuB, fhuC, fhuD, tolC, fhuF, kdpA, kdpB, kdpC, kdpF, sapD, trkA, trkH, kch, trkG, kup, mdfA, kefB, kefC, mgtA, modA, modB, modC, cysA, cysU, cysW, sbp, cysP, nhaB, nhaA, amtB, nikA, nikB, nikC, nikD, nikE, nirC, narK, narU, pitB, pitA, pstA, pstB, pstC, pstS, ynfE, ynfF, ynfG, ynfH, dauA, znuA, znuB, znuC

Subsystem: Inorganic Ion Transport and Metabolism